# Peroxisome - Rhizobium sp. C104
KEGG pathway rhic04146
Organism: Rhizobium sp. C104 (Prokaryotes > Bacteria > Alphaproteobacteria > Rhizobium)
Projected from a reference pathway through KEGG orthologs, so not all of it need apply to this organism.
Only part of this genome's gene assignments is listed here.
Class: Cellular Processes > Transport and catabolism

[Genes]
nudC (MF410_18610): NAD+ diphosphatase [K03426; EC 3.6.1.22]
